One subsystem of Path2Models BMID000000141149, a genome-scale metabolic model of Streptococcus pyogenes serotype M3 (strain ATCC BAA-595 / MGAS315): 12 reactions and 15 genes.
The model assigns no subsystems; reactions are grouped by the KEGG pathway of their KEGG reaction, so a group may be only a fragment of its pathway. Arrows are two-way because the pipeline did not curate directions.

1. 2-Phospho-D-glycerate 2,3-phosphomutase, EC 5.4.2.1, 5.4.2.4
   3-phospho-D-glycerate <-> 2-phospho-D-glycerate  (intracellular)
   Genes: SpyM3_0422 or SpyM3_1090 or SpyM3_1536 or MetaCyc_GJDL_1152_MONOMER or MetaCyc_GJDL_1611_MONOMER

2. ATP:(R)-glycerate 2-phosphotransferase, EC 2.7.1.165, 2.7.1.31
   H(+) + 2-phospho-D-glycerate + ADP <-> D-glycerate + ATP  (intracellular)
   Genes: MetaCyc_GJDL_1723_MONOMER

3. ATP:(R)-glycerate 3-phosphotransferase, EC 2.7.1.31
   H(+) + 3-phospho-D-glycerate + ADP <-> D-glycerate + ATP  (intracellular)
   Genes: SpyM3_1641 or MetaCyc_GJDL_1723_MONOMER

4. D-Glycerate:NADP+ 2-oxidoreductase, EC 1.1.1.79, 1.1.1.81, 1.1.1.92
   H(+) + 3-hydroxypyruvate + NADPH <-> D-glycerate + NADP(+)  (intracellular)

5. L-serine ammonia-lyase, EC 4.2.1.13, 4.3.1.15, 4.3.1.17, 4.3.1.19
   NH4(+) + pyruvate <-> L-serine  (intracellular)
   Genes: SpyM3_1841 or SpyM3_1842 or MetaCyc_GJDL_1925_MONOMER or MetaCyc_GJDL_1926_MONOMER

6. 5,10-Methylenetetrahydrofolate:glycine hydroxymethyltransferase, EC 2.1.2.1
   (6R)-5,10-methylenetetrahydrofolate + H2O + glycine <-> L-serine + (6S)-5,6,7,8-tetrahydrofolate  (intracellular)
   Genes: SpyM3_0803 or MetaCyc_GJDL_864_MONOMER

7. L-Serine:glyoxylate aminotransferase, EC 2.6.1.45
   L-serine + glyoxylate <-> glycine + 3-hydroxypyruvate  (intracellular)
   Genes: SpyM3_0803

8. S-aminomethyldihydrolipoylprotein:(6S)-tetrahydrofolate aminomethyltransferase (ammonia-forming), EC 2.1.2.10
   NH4(+) + dihydrolipoylprotein + (6R)-5,10-methylenetetrahydrofolate <-> (6S)-5,6,7,8-tetrahydrofolate + S(8)-aminomethyldihydrolipoylprotein  (intracellular)
   Genes: SpyM3_0803

9. dihydrolipoylprotein:NAD+ oxidoreductase, EC 1.8.1.4
   H(+) + NADH(2-) + lipoylprotein <-> dihydrolipoylprotein + NAD(+)  (intracellular)
   Genes: SpyM3_0664

10. L-threonine:NAD+ oxidoreductase, EC 1.1.1.103
   2 H(+) + NADH(2-) + L-2-amino-3-oxobutanoate <-> L-threonine zwitterion + NAD(+)  (intracellular)
   Genes: MetaCyc_GJDL_71_MONOMER

11. L-threonine ammonia-lyase (2-oxobutanoate-forming), EC 4.3.1.19
   NH4(+) + 2-oxobutanoate <-> L-threonine zwitterion  (intracellular)
   Genes: MetaCyc_GJDL_1925_MONOMER or MetaCyc_GJDL_1926_MONOMER

12. aminoacetone:oxygen oxidoreductase(deaminating), EC 1.4.3.21, 1.4.3.4
   NH4(+) + hydrogen peroxide + methylglyoxal <-> ammonioacetone + H2O + dioxygen  (intracellular)

Subsystem: Glycine, serine and threonine metabolism